One subsystem of KBase model GCF_000063545.1, a genome-scale metabolic model of Orientia tsutsugamushi str. Boryong: 3 reactions and 1 gene.
The model file names no subsystems; reactions are grouped by the subsystem or pathway that their identifiers have in BiGG, VMH, KEGG or MetaCyc, so a group may be only a fragment of its pathway.

1. (2S,3R)-3-Hydroxybutane-1,2,3-tricarboxylate hydro-lyase, EC 4.2.1.99
   Methylisocitrate ⇌ H2O + cis-2-Methylaconitate  (cytosol)
   Genes: OTBS_RS10460

2. 3-oxopropanoate:NADP+ oxidoreductase (CoA-malonylating), EC 1.2.1.-, 1.2.1.18, 1.2.1.75
   NADP + CoA + 3-Oxopropanoate → NADPH + H+ + Malonyl-CoA  (cytosol)

3. Propane-1,2-diol hydro-lyase, EC 4.2.1.28
   1,2-Propanediol → H2O + Propanal  (cytosol)

Subsystem: Propanoate metabolism